Glycine, serine and threonine metabolism in Fusobacterium mortiferum
Subsystem of Fusobacterium_mortiferum (ChildrenGutMicrobialGEMs), a genome-scale metabolic model of Fusobacterium mortiferum. It holds 12 reactions.

1. L-Threonine acetaldehyde-lyase, EC 4.1.2.5
   L-Threonine ⇌ Acetaldehyde + Glycine  (cytosol)

2. 5,10-Methylenetetrahydrofolate:glycine hydroxymethyltransferase, EC 2.1.2.1
   Glycine + H2O + 5-10-Methylenetetrahydrofolate ⇌ L-Serine + Tetrahydrofolate  (cytosol)

3. L-Serine:pyruvate aminotransferase, EC 2.6.1.51
   Pyruvate + L-Serine ⇌ L-Alanine + Hydroxypyruvate  (cytosol)

4. L-serine ammonia-lyase, EC 4.2.1.13
   L-Serine → Pyruvate + NH3  (cytosol)

5. Succinyl-CoA:glycine C-succinyl-transferase(decarboxylating), EC 2.3.1.37
   Glycine + H+ + Succinyl-CoA → CoA + CO2 + 5-Aminolevulinate  (cytosol)
   Genes: unknown gene

6. L-threonine ammonia-lyase, EC 4.3.1.19
   L-Threonine → NH3 + 2-Oxobutyrate  (cytosol)

7. ATP:L-homoserine O-phosphotransferase, EC 2.7.1.39
   ATP + L-Homoserine ⇌ ADP + O-Phospho-L-homoserine  (cytosol)

8. ATP:L-aspartate 4-phosphotransferase, EC 2.7.2.4
   H+ + ATP + L-Aspartate ⇌ ADP + 4-Phospho-L-aspartate  (cytosol)

9. L-Aspartate-4-semialdehyde:NADP+ oxidoreductase (phosphorylating), EC 1.2.1.11
   NADPH + 4-Phospho-L-aspartate → Phosphate + NADP + L-Aspartate4-semialdehyde  (cytosol)

10. ATP:(R)-glycerate 3-phosphotransferase, EC 2.7.1.31
   ATP + Glycerate ⇌ ADP + 3-Phosphoglycerate  (cytosol)

11. 3-Phospho-D-glycerate:NAD+ 2-oxidoreductase, EC 1.1.1.95
   NAD + 3-Phosphoglycerate ⇌ H+ + NADH + 3-Phosphonooxypyruvate  (cytosol)

12. L-O-Phosphoserine phosphohydrolase, EC 3.1.3.3
   H2O + phosphoserine → H+ + Phosphate + L-Serine  (cytosol)